Glyoxylate and dicarboxylate metabolism in Megasphaera elsdenii DSM 20460
Subsystem of Path2Models BMID000000140722, a genome-scale metabolic model of Megasphaera elsdenii DSM 20460. It holds 15 reactions and 18 genes.
The model assigns no subsystems; reactions are grouped by the KEGG pathway of their KEGG reaction, so a group may be only a fragment of its pathway. Arrows are two-way because the pipeline did not curate directions.

- H2O + cis-aconitate(3-) <=> isocitrate(3-) in the intracellular. isocitrate hydro-lyase (cis-aconitate-forming) (EC 4.2.1.3), encoded by MELS_0490. KEGG R01900.
- H2O + cis-aconitate(3-) <=> citrate in the intracellular. citrate hydro-lyase (cis-aconitate-forming) (EC 4.2.1.3, 4.2.1.4), encoded by MELS_0490. KEGG R01325.
- H2O + acetyl-CoA(4-) + oxaloacetate <=> H(+) + CoA + citrate in the intracellular. acetyl-CoA:oxaloacetate C-acetyltransferase (thioester-hydrolysing) (EC 2.3.3.1, 2.3.3.3, 4.1.3.7), encoded by MELS_0491. KEGG R00351.
- CoA + acetoacetyl-CoA(4-) <=> 2 acetyl-CoA(4-) in the intracellular. Acetyl-CoA:acetyl-CoA C-acetyltransferase (EC 2.3.1.16, 2.3.1.9), encoded by MELS_1025. KEGG R00238.
- H(+) + L-glutamine zwitterion + ADP + phosphate <=> NH4(+) + ATP + L-glutamate in the intracellular. L-Glutamate:ammonia ligase (ADP-forming) (EC 6.3.1.2), encoded by MELS_1915. KEGG R00253.
- 2 H(+) + 2 reduced ferredoxin + 2-oxoglutarate + L-glutamine zwitterion <=> 2 oxidized ferredoxin + 2 L-glutamate in the intracellular. L-glutamate:ferredoxin oxidoreductase (transaminating) (EC 1.4.7.1), encoded by MELS_0304. KEGG R00021.
- H(+) + 3-phospho-D-glycerate + ADP <=> D-glycerate + ATP in the intracellular. ATP:(R)-glycerate 3-phosphotransferase (EC 2.7.1.31), encoded by MELS_1339. KEGG R01514.
- pyruvate + glyoxylate <=> 4-hydroxy-2-oxoglutarate(2-) in the intracellular. 4-hydroxy-2-oxoglutarate glyoxylate-lyase (pyruvate-forming) (EC 4.1.1.3, 4.1.2.14, 4.1.3.16), encoded by MELS_0558. KEGG R00470.
- hydrogen peroxide + glyoxylate <=> glycolate + dioxygen in the intracellular. Glycolate:oxygen 2-oxidoreductase (EC 1.1.3.-, 1.1.3.15), encoded by MELS_0100 or MELS_0144 or MELS_0715 or MELS_2221. KEGG R00475.
- H2O + 2-phosphonatoglycolate(3-) <=> glycolate + phosphate in the intracellular. 2-Phosphoglycolate phosphohydrolase (EC 3.1.3.18), encoded by MELS_0182 or MELS_0723 or MELS_1157 or MELS_1217. KEGG R01334.
- H(+) + NADPH + glyoxylate <=> glycolate + NADP(+) in the intracellular. glycolate:NADP+ oxidoreductase (EC 1.1.1.26, 1.1.1.79), encoded by MELS_0100 or MELS_0144 or MELS_0715 or MELS_2221. KEGG R00465.
- H(+) + NADH(2-) + glyoxylate <=> glycolate + NAD(+) in the intracellular. Glycolate:NAD+ oxidoreductase (EC 1.1.1.26, 1.1.1.29, 1.1.1.79), encoded by MELS_0100 or MELS_0144 or MELS_0715 or MELS_2221. KEGG R00717.
- AH2 + glyoxylate <=> glycolate + an oxidized electron acceptor in the intracellular. glycolate:acceptor 2-oxidoreductase (EC 1.1.99.14), encoded by MELS_0100 or MELS_0144 or MELS_0715 or MELS_2221. KEGG R00476.
- formate + NAD(+) <=> NADH(2-) + CO(2) in the intracellular. Formate:NAD+ oxidoreductase (EC 1.2.1.2), encoded by MELS_0612. KEGG R00519.
- H2O + crotonoyl-CoA(4-) <=> (R)-3-hydroxybutanoyl-CoA(4-) in the intracellular. (3R)-3-Hydroxybutanoyl-CoA hydro-lyase (EC 1.1.1.36, 4.2.1.55), encoded by MELS_0462 or MELS_1449. KEGG R03027.

Genes: MELS_0490, MELS_0491, MELS_1025, MELS_1915, MELS_1339, MELS_0558, MELS_0100, MELS_0144, MELS_0715, MELS_2221, MELS_0612, MELS_0182, MELS_0723, MELS_1157, MELS_1217, MELS_0462, MELS_1449, MELS_0304